One subsystem of Path2Models BMID000000140462, a genome-scale metabolic model of Mycoplasma haemocanis (strain Illinois): 2 reactions and 1 gene.
The model assigns no subsystems; reactions are grouped by the KEGG pathway of their KEGG reaction, so a group may be only a fragment of its pathway. Arrows are two-way because the pipeline did not curate directions.

1. sn-glycerol-3-phosphate phosphohydrolase, EC 3.1.3.21
   H2O + sn-glycerol 3-phosphate(2-) ⇌ alditol + phosphate  (intracellular)
   Genes: MHC_05615
   KEGG R00841

2. ATP:glycerol 3-phosphotransferase, EC 2.7.1.30
   H(+) + sn-glycerol 3-phosphate(2-) + ADP ⇌ ATP + alditol  (intracellular)
   Genes: MHC_05615
   KEGG R00847

Subsystem: Glycerolipid metabolism